Pathway: Nitrotoluene degradation - Pseudoalteromonas sp. R3
KEGG pathway psrr00633
Organism: Pseudoalteromonas sp. R3 (Prokaryotes > Bacteria > other Gammaproteobacteria > Pseudoalteromonas)
The steps and any description are KEGG's general ones. This genome's genes are matched to them by orthology.
Class: Metabolism > Xenobiotics biodegradation and metabolism

Reactions
Trinitrotoluene => 4-Hydroxylamino-2,6-dinitrotoluene. Trinitrotoluene + 2 NADPH + 2 H+ <=> 4-Hydroxylamino-2,6-dinitrotoluene + 2 NADP+ + H2O (R08014, EC 1.-.-.-). Catalysed by N-ethylmaleimide reductase: ELR70_10405, ELR70_19655.
Trinitrotoluene => 4-Hydroxylamino-2,6-dinitrotoluene. Trinitrotoluene + 2 NADH + 2 H+ <=> 4-Hydroxylamino-2,6-dinitrotoluene + 2 NAD+ + H2O (R08017, EC 1.-.-.-). Catalysed by N-ethylmaleimide reductase: ELR70_10405, ELR70_19655.
Trinitrotoluene => 2-Hydroxylamino-4,6-dinitrotoluene. Trinitrotoluene + 2 NADH + 2 H+ <=> 2-Hydroxylamino-4,6-dinitrotoluene + 2 NAD+ + H2O (R08042, EC 1.-.-.-). Catalysed by N-ethylmaleimide reductase: ELR70_10405, ELR70_19655.
